Membrane Lipid Metabolism in Clostridium phoceensis GD3
Subsystem of EMBL GEMs Clostridium phoceensis GD3, a genome-scale metabolic model of Clostridium phoceensis GD3. It holds 45 reactions and 15 genes.
The model file names no subsystems; reactions are grouped by the subsystem or pathway that their identifiers have in BiGG, VMH, KEGG or MetaCyc, so a group may be only a fragment of its pathway.

- 2 Acetyl-CoA <=> Acetoacetyl-CoA + CoA in the cytosol. Acetyl-CoA C-acetyltransferase (EC 2.3.1.9), encoded by WP_050623023.1 or WP_050624902.1.
- Acetoacetyl-CoA + H+ + NADH <=> (S)-3-Hydroxybutanoyl-CoA + NAD+ in the cytosol. 3-hydroxyacyl-CoA dehydrogenase (acetoacetyl-CoA) (EC 1.1.1.35), encoded by WP_050625137.1.
- (S)-3-Hydroxybutanoyl-CoA <=> Crotonoyl-CoA + H2O in the cytosol. 3-hydroxyacyl-CoA dehydratase (3-hydroxybutanoyl-CoA) (EC 4.2.1.55), encoded by WP_050625136.1.
- Butanoyl-CoA + FAD <=> Crotonoyl-CoA + FADH2 in the cytosol. Acyl-CoA dehydrogenase (butanoyl-CoA) (EC 1.3.99.3), encoded by WP_050625138.1.
- (S)-3-Hydroxybutanoyl-CoA + NAD+ => Acetoacetyl-CoA + H+ + NADH in the cytosol. 3-hydroxyacyl-CoA dehydrogenase (acetoacetyl-CoA) (EC 1.1.1.35), encoded by WP_050624092.1.
- Acetyl-CoA + Butanoyl-CoA <=> 3-Oxohexanoyl-CoA + CoA in the cytosol. Acetyl-CoA C-acyltransferase (butanoyl-CoA) (r) (EC 2.3.1.9), encoded by WP_050623023.1.
- 3-Oxohexanoyl-CoA + H+ + NADH <=> (S)-3-Hydroxyhexanoyl-CoA + NAD+ in the cytosol. 3-hydroxyacyl-CoA dehydrogenase (3-oxohexanoyl-CoA) (EC 1.1.1.35), encoded by WP_050625137.1.
- (S)-3-Hydroxyhexanoyl-CoA <=> H2O + Trans-Hex-2-enoyl-CoA in the cytosol. 3-hydroxyacyl-CoA dehydratase (3-hydroxyhexanoyl-CoA) (EC 4.2.1.74), encoded by WP_050625136.1.
- FAD + Hexanoyl-CoA (n-C6:0CoA) <=> FADH2 + Trans-Hex-2-enoyl-CoA in the cytosol. Acyl-CoA dehydrogenase (hexanoyl-CoA) (EC 1.3.99.3), encoded by WP_050625138.1.
- (S)-3-Hydroxyhexanoyl-CoA + NAD+ => 3-Oxohexanoyl-CoA + H+ + NADH in the cytosol. 3-hydroxyacyl-CoA dehydrogenase (3-oxohexanoyl-CoA) (EC 1.1.1.35), encoded by WP_050624092.1.
- Acetyl-CoA + ATP + Bicarbonate => ADP + H+ + Malonyl-CoA + Phosphate in the cytosol. Acetyl-CoA carboxylase (EC 6.4.1.2), encoded by WP_050622966.1 and WP_050622967.1 and WP_050622968.1 and WP_050622969.1.
- Acyl carrier protein + Malonyl-CoA <=> CoA + Malonyl-[acyl-carrier protein] in the cytosol. Malonyl-CoA-ACP transacylase (EC 2.3.1.86), encoded by WP_050623924.1 and WP_050625378.1.
- Acetyl-ACP + H+ + Malonyl-[acyl-carrier protein] => Acyl carrier protein + Acetoacetyl-ACP + CO2 in the cytosol. Beta-ketoacyl-ACP synthase (EC 2.3.1.86), encoded by WP_050622961.1 or WP_050622965.1.
- Acyl carrier protein + Acetyl-CoA <=> Acetyl-ACP + CoA in the cytosol. Acetyl-CoA ACP transacylase (EC 2.3.1.86), encoded by WP_050622961.1 or WP_050622965.1 or (WP_050622965.1 and WP_050623924.1).
- Acetyl-CoA + H+ + Malonyl-[acyl-carrier protein] => Acetoacetyl-ACP + CO2 + CoA in the cytosol. Beta-ketoacyl-ACP synthase (2) (EC 2.3.1.180), encoded by WP_050622961.1 or WP_050622965.1.
- H+ + Malonyl-[acyl-carrier protein] => Acetyl-ACP + CO2 in the cytosol. Malonyl-ACP decarboxylase (EC 4.1.1.87), encoded by WP_050622961.1 or WP_050622965.1.
- FAD + Octanoyl-CoA (n-C8:0CoA) <=> FADH2 + Trans-Oct-2-enoyl-CoA in the cytosol. Acyl-CoA dehydrogenase (octanoyl-CoA) (EC 1.3.99.3), encoded by WP_050625138.1.
- (S)-3-Hydroxyoctanoyl-CoA <=> H2O + Trans-Oct-2-enoyl-CoA in the cytosol. 3-hydroxyacyl-CoA dehydratase (3-hydroxyoctanoyl-CoA) (EC 4.2.1.74), encoded by WP_050625136.1.
- Decanoyl-CoA (n-C10:0CoA) + FAD <=> Trans-Dec-2-enoyl-CoA + FADH2 in the cytosol. Acyl-CoA dehydrogenase (decanoyl-CoA) (EC 1.3.99.3), encoded by WP_050625138.1.
- (S)-3-Hydroxydecanoyl-CoA <=> Trans-Dec-2-enoyl-CoA + H2O in the cytosol. 3-hydroxyacyl-CoA dehydratase (3-hydroxydecanoyl-CoA) (EC 4.2.1.74), encoded by WP_050625136.1.
- Dodecanoyl-CoA (n-C12:0CoA) + FAD => Trans-Dodec-2-enoyl-CoA + FADH2 in the cytosol. Acyl-CoA dehydrogenase (dodecanoyl-CoA) (EC 1.3.99.3), encoded by WP_050625138.1.
- (S)-3-Hydroxydodecanoyl-CoA <=> Trans-Dodec-2-enoyl-CoA + H2O in the cytosol. 3-hydroxyacyl-CoA dehydratase (3-hydroxydodecanoyl-CoA) (EC 4.2.1.74), encoded by WP_050625136.1.
- FAD + Tetradecanoyl-CoA (n-C14:0CoA) <=> FADH2 + Trans-Tetradec-2-enoyl-CoA in the cytosol. Acyl-CoA dehydrogenase (tetradecanoyl-CoA) (EC 1.3.99.3), encoded by WP_050625138.1.
- Tetradecenoyl-CoA (n-C14:1CoA) <=> Trans-Tetradec-2-enoyl-CoA in the cytosol. 3-cis-2-trans-enoyl-CoA isomerase (EC 5.3.3.8), encoded by WP_050624092.1 or WP_050625136.1.
- (S)-3-Hydroxytetradecanoyl-CoA <=> H2O + Trans-Tetradec-2-enoyl-CoA in the cytosol. 3-hydroxyacyl-CoA dehydratase (3-hydroxytetradecanoyl-CoA) (EC 4.2.1.74), encoded by WP_050625136.1.
- FAD + Palmitoyl-CoA (n-C16:0CoA) <=> FADH2 + Trans-Hexadec-2-enoyl-CoA in the cytosol. Acyl-CoA dehydrogenase (hexadecanoyl-CoA) (EC 1.3.99.3), encoded by WP_050625138.1.
- Hexadecenoyl-CoA (n-C16:1CoA) <=> Trans-Hexadec-2-enoyl-CoA in the cytosol. 3-cis-2-trans-enoyl-CoA isomerase (EC 5.3.3.8), encoded by WP_050624092.1 or WP_050625136.1.
- (S)-3-Hydroxyhexadecanoyl-CoA <=> H2O + Trans-Hexadec-2-enoyl-CoA in the cytosol. 3-hydroxyacyl-CoA dehydratase (3-hydroxyhexadecanoyl-CoA) (EC 4.2.1.74), encoded by WP_050625136.1.
- FAD + Stearoyl-CoA (n-C18:0CoA) <=> FADH2 + Trans-Octadec-2-enoyl-CoA in the cytosol. Acyl-CoA dehydrogenase (octadecanoyl-CoA), encoded by WP_050625138.1.
- Octadecenoyl-CoA (n-C18:1CoA) <=> Trans-Octadec-2-enoyl-CoA in the cytosol. 3-cis-2-trans-enoyl-CoA isomerase (EC 5.3.3.8), encoded by WP_050624092.1 or WP_050625136.1.
- (S)-3-Hydroxyoctadecanoyl-CoA <=> H2O + Trans-Octadec-2-enoyl-CoA in the cytosol. 3-hydroxyacyl-CoA dehydratase (3-hydroxyoctadecanoyl-CoA) (EC 4.2.1.134), encoded by WP_050625136.1.
- H2O + 0.02 CDPdiacylglycerol (E coli) => CMP + 2 H+ + 0.02 Phosphatidate (E.coli) in the cytosol. CDP-Diacylglycerol pyrophostatase (Ecoli), no gene assigned.
- CTP + H+ + 0.02 Phosphatidate (E.coli) <=> Diphosphate + 0.02 CDPdiacylglycerol (E coli) in the cytosol. CDP-Diacylglycerol synthetase (Ecoli), encoded by WP_050624732.1.
- 3-Oxooctanoyl-CoA + H+ + NADH <=> (S)-3-Hydroxyoctanoyl-CoA + NAD+ in the cytosol. 3-hydroxyacyl-CoA dehydrogenase (3-oxooctanoyl-CoA) (EC 1.1.1.35), encoded by WP_050625137.1.
- (S)-3-Hydroxyoctanoyl-CoA + NAD+ => 3-Oxooctanoyl-CoA + H+ + NADH in the cytosol. 3-hydroxyacyl-CoA dehydrogenase (3-oxooctanoyl-CoA) (EC 1.1.1.35), encoded by WP_050624092.1.
- 3-Oxodecanoyl-CoA + H+ + NADH <=> (S)-3-Hydroxydecanoyl-CoA + NAD+ in the cytosol. 3-hydroxyacyl-CoA dehydrogenase (3-oxodecanoyl-CoA) (EC 1.1.1.35), encoded by WP_050625137.1.
- (S)-3-Hydroxydecanoyl-CoA + NAD+ => 3-Oxodecanoyl-CoA + H+ + NADH in the cytosol. 3-hydroxyacyl-CoA dehydrogenase (3-oxodecanoyl-CoA) (EC 1.1.1.35), encoded by WP_050624092.1.
- 3-Oxododecanoyl-CoA + H+ + NADH <=> (S)-3-Hydroxydodecanoyl-CoA + NAD+ in the cytosol. 3-hydroxyacyl-CoA dehydrogenase (3-oxododecanoyl-CoA) (EC 1.1.1.35), encoded by WP_050625137.1.
- (S)-3-Hydroxydodecanoyl-CoA + NAD+ => 3-Oxododecanoyl-CoA + H+ + NADH in the cytosol. 3-hydroxyacyl-CoA dehydrogenase (3-oxododecanoyl-CoA) (EC 1.1.1.35), encoded by WP_050624092.1.
- 3-Oxotetradecanoyl-CoA + H+ + NADH <=> (S)-3-Hydroxytetradecanoyl-CoA + NAD+ in the cytosol. 3-hydroxyacyl-CoA dehydrogenase (3-oxotetradecanoyl-CoA) (EC 1.1.1.35), encoded by WP_050625137.1.
- (S)-3-Hydroxytetradecanoyl-CoA + NAD+ => 3-Oxotetradecanoyl-CoA + H+ + NADH in the cytosol. 3-hydroxyacyl-CoA dehydrogenase (3-oxotetradecanoyl-CoA) (EC 1.1.1.35), encoded by WP_050624092.1.
- 3-Oxohexadecanoyl-CoA + H+ + NADH <=> (S)-3-Hydroxyhexadecanoyl-CoA + NAD+ in the cytosol. 3-hydroxyacyl-CoA dehydrogenase (3-oxohexadecanoyl-CoA) (EC 1.1.1.35), encoded by WP_050625137.1.
- (S)-3-Hydroxyhexadecanoyl-CoA + NAD+ => 3-Oxohexadecanoyl-CoA + H+ + NADH in the cytosol. 3-hydroxyacyl-CoA dehydrogenase (3-oxohexadecanoyl-CoA) (EC 1.1.1.35), encoded by WP_050624092.1.
- 3-Oxooctadecanoyl-CoA + H+ + NADH <=> (S)-3-Hydroxyoctadecanoyl-CoA + NAD+ in the cytosol. 3-hydroxyacyl-CoA dehydrogenase (3-oxooctadecanoyl-CoA), peroxisomal (EC 1.1.1.35), encoded by WP_050625137.1.
- (S)-3-Hydroxyoctadecanoyl-CoA + NAD+ => 3-Oxooctadecanoyl-CoA + H+ + NADH in the cytosol. 3-hydroxyacyl-CoA dehydrogenase (3-oxooctadecanoyl-CoA) (EC 1.1.1.35), encoded by WP_050624092.1.